Biosynthesis of unsaturated fatty acids in Yersinia pestis bv. Antiqua (strain Antiqua)
Subsystem of Path2Models BMID000000141013, a genome-scale metabolic model of Yersinia pestis bv. Antiqua (strain Antiqua). It holds 13 reactions and 19 genes.
The model assigns no subsystems; reactions are grouped by the KEGG pathway of their KEGG reaction, so a group may be only a fragment of its pathway. Arrows are two-way because the pipeline did not curate directions.

- H2O + (2E)-Octadecenoyl-[acp] <=> 3-Hydroxyoctadecanoyl-[acp] in the intracellular. R07764 (EC 4.2.1.134), encoded by YPA_0531 or YPA_0747. KEGG R07764.
- H(+) + 3-Oxostearoyl-[acp] + NADPH <=> 3-Hydroxyoctadecanoyl-[acp] + NADP(+) in the intracellular. R07763 (EC 1.1.1.100), encoded by YPA_0749 or YPA_1926. KEGG R07763.
- H(+) + 3-oxooctadecanoyl-CoA(4-) + NADPH <=> 3-hydroxyoctadecanoyl-CoA(4-) + NADP(+) in the intracellular. R07759 (EC 1.1.1.-, 1.1.1.211, 1.1.1.330), encoded by YPA_0749 or YPA_1926. KEGG R07759.
- H2O + trans-2-octadecenoyl-CoA(4-) <=> 3-hydroxyoctadecanoyl-CoA(4-) in the intracellular. R07760 (EC 4.2.1.-, 4.2.1.134, 4.2.1.17, 4.2.1.74), no gene assigned. KEGG R07760.
- CO(2) + 3-Oxostearoyl-[acp] + holo-[acyl-carrier protein] <=> carboxyacetyl-[acyl-carrier protein] + palmitoyl-[acyl-carrier protein] in the intracellular. R07762 (EC 2.3.1.179, 2.3.1.199, 2.3.1.41), encoded by YPA_0719 or YPA_1924 or YPA_0748 or YPA_2086. KEGG R07762.
- H2O + (2E,6Z,9Z,12Z,15Z,18Z)-Tetracosahexa-2,6,9,12,15,18-enoyl-CoA <=> (6Z,9Z,12Z,15Z,18Z)-3-Hydroxytetracosapenta-6,9,12,15,18-enoyl-CoA in the intracellular. R07951 (EC 4.2.1.-), encoded by YPA_2097 or YPA_3436. KEGG R07951.
- H2O + palmitoyl-CoA <=> H(+) + palmitate + CoA in the intracellular. Palmitoyl-CoA hydrolase (EC 3.1.2.2, 3.1.2.22), encoded by YPA_1554 or YPA_2636 or YPA_2575 or YPA_1457 or YPA_3561 or MetaCyc_GHZU_628_MONOMER or MetaCyc_GHZU_1602_MONOMER or MetaCyc_GHZU_2068_MONOMER or MetaCyc_GHZU_2697_MONOMER. KEGG R01274.
- H2O + stearoyl-CoA(4-) <=> H(+) + CoA + stearate in the intracellular. Stearoyl-CoA hydrolase (EC 3.1.2.2, 3.1.2.20), encoded by YPA_2636 or YPA_2575. KEGG R08174.
- H2O + oleoyl-CoA(4-) <=> H(+) + CoA + oleate in the intracellular. Oleoyl-CoA hydrolase (EC 3.1.2.-, 3.1.2.2, 3.1.2.20), encoded by YPA_2636 or YPA_2575. KEGG R08176.
- H2O + (2E,6Z,9Z,12Z,15Z,18Z,21Z)-Tetracosahepta-2,6,9,12,15,18,21-enoyl- CoA <=> (6Z,9Z,12Z,15Z,18Z,21Z)-3-Hydroxytetracosahexa-6,9,12,15,18,21- enoyl-CoA in the intracellular. R07935 (EC 4.2.1.-, 4.2.1.74), encoded by YPA_2097 or YPA_3436. KEGG R07935.
- H(+) + CoA + arachidate <=> icosanoyl-CoA(4-) + H2O in the intracellular. Icosanoyl-CoA hydrolase (EC 3.1.2.2), encoded by MetaCyc_GHZU_2697_MONOMER. KEGG R08175.
- H(+) + CoA + all-cis-5,8,11,14,17-icosapentaenoate <=> eicosapentaenoyl-CoA + H2O in the intracellular. R08179 (EC 3.1.2.2), encoded by MetaCyc_GHZU_2697_MONOMER. KEGG R08179.
- H(+) + CoA + all-cis-icosa-8,11,14-trienoate <=> dihomo γ-linolenoyl-CoA + H2O in the intracellular. R08182 (EC 3.1.2.2), encoded by MetaCyc_GHZU_2697_MONOMER. KEGG R08182.